One subsystem of iexGF_MM_BT (opencobra/cobratoolbox), a genome-scale metabolic model of Bacteroides thetaiotaomicron VPI-5482: 28 reactions and 33 genes.

- BTasp-L + BTgtp + BTimp -> 2 BTh + BTpi + BTdcamp + BTgdp in the cytosol. adenylosuccinate synthase, encoded by BT_1843.
- BTdcamp <-> BTamp + BTfum in the cytosol. adenylsuccinate lyase, encoded by BT_3871.
- BT25aics <-> BTfum + BTaicar in the cytosol. adenylosuccinate lyase, encoded by BT_3871.
- BTaicar + BT10fthf <-> BTfprica + BTthf in the cytosol. phosphoribosylaminoimidazolecarboxamide formyltransferase, encoded by BT_3812.
- BTh2o + BTimp <-> BTfprica in the cytosol. IMP cyclohydrolase, encoded by BT_3812.
- BTfum + BTdhor-S -> BTsucc + BTorot in the cytosol. Fumarate dependent DHORD, encoded by BT_1009 or (BT_0891 and BT_0892).
- BTppi + BTorot5p <-> BTprpp + BTorot in the cytosol. orotate phosphoribosyltransferase, encoded by BT_3731.
- BTh2o + BTprpp + BTgln-L -> BTglu-L + BTppi + BTpram in the cytosol. glutamine phosphoribosyldiphosphate amidotransferase, encoded by BT_0555 or BT_4582.
- BTatp + BTgly + BTpram -> BTh + BTpi + BTadp + BTgar in the cytosol. phosphoribosylglycinamide synthetase, encoded by BT_3253.
- BT10fthf + BTgar -> BTh + BTthf + BTfgam in the cytosol. phosphoribosylglycinamide formyltransferase, irreversible, encoded by BT_2883 or BT_3360.
- BTh2o + BTatp + BTgln-L + BTfgam -> BTh + BTglu-L + BTpi + BTadp + BTfpram in the cytosol. phosphoribosylformylglycinamidine synthase, encoded by BT_1733.
- BTatp + BTfpram -> 2 BTh + BTpi + BTadp + BTair in the cytosol. phosphoribosylaminoimidazole synthase, encoded by BT_4211.
- BTatp + BThco3 + BTair -> BTh + BTpi + BTadp + BT5caiz in the cytosol. phosphoribosylaminoimidazole carboxylase, encoded by BT_2518.
- BT5aizc <-> BT5caiz in the cytosol. phosphoribosylaminoimidazole carboxylase (mutase rxn), encoded by BT_2518.
- BTco2 + BTair <-> BTh + BT5aizc in the cytosol. phosphoribosylaminoimidazole carboxylase, encoded by BT_2518.
- BTatp + BTasp-L + BT5aizc -> BTh + BTpi + BTadp + BT25aics in the cytosol. phosphoribosylaminoimidazolesuccinocarboxamide synthase, encoded by BT_4217.
- BTh2o + BTdhor-S <-> BTh + BTcbasp in the cytosol. dihydroorotase, encoded by BT_0250.
- BTh + BTorot5p -> BTco2 + BTump in the cytosol. orotidine-5'-phosphate decarboxylase, encoded by BT_4209.
- BTatp + BTfor + BTgar -> BTh + BTpi + BTadp + BTfgam in the cytosol. GAR transformylase-T, encoded by BT_0704.
- BTatp + BTnh4 + BTutp -> 2 BTh + BTpi + BTadp + BTctp in the cytosol. CTP synthase (NH3), encoded by BT_0590.
- BTo2 + BTdhor-S -> BTh2o2 + BTorot in the cytosol. (S)-Dihydroorotateoxygen oxidoreductase, encoded by BT_1009 or (BT_0891 and BT_0892).
- BTpran <-> BT2cpr5p in the cytosol. phosphoribosylanthranilate isomerase, encoded by BT_0528.
- BTr5p + BTura <-> BTh2o + BTpsd5p in the cytosol. yUMP synthetase, encoded by (BT_3872 and BT_4501) or (BT_3213 and BT_4237).
- BTh2o + 2 BTatp + BThco3 + BTgln-L -> 2 BTh + BTglu-L + BTpi + 2 BTadp + BTcbp in the cytosol. carbamoyl-phosphate synthase (glutamine-hydrolysing), encoded by BT_0556 and BT_0557 and BT_3866.
- BTasp-L + BTcbp -> BTh + BTpi + BTcbasp in the cytosol. aspartate carbamoyltransferase, encoded by BT_0741 and BT_0742.
- BTh2o + BTatp + BTgln-L + BTutp -> 2 BTh + BTglu-L + BTpi + BTadp + BTctp in the cytosol. CTP synthase (glutamine), encoded by BT_0590.
- BTh2o + BTatp + BTgln-L + BTxmp -> 2 BTh + BTglu-L + BTamp + BTppi + BTgmp in the cytosol. GMP synthase, encoded by BT_2419 or BT_4265.
- BTh2o + BTnad + BTimp -> BTh + BTnadh + BTxmp in the cytosol. IMP dehydrogenase, encoded by BT_3845.

Subsystem: Purine and Pyrimidine Biosynthesis